pentosephosphatepathway(oxidativebranch) in an organism or community that the file does not name
Subsystem of PlantCoreMetabolism v2.0.0 (cropsinsilico/tissue-specific-FBA-models), a genome-scale metabolic model of an organism or community that the file does not name. It holds 9 reactions.

1. GLU6PDEHYDROG-RXN:Glucose-6-phosphate 1-dehydrogenase, EC 1.1.1.49
   GLC-6-P + NADP -> NADPH + D-6-P-GLUCONO-DELTA-LACTONE + H+  (plastid)

2. 6PGLUCONOLACT-RXN:NIL, EC 3.1.1.31
   D-6-P-GLUCONO-DELTA-LACTONE + H2O -> H+ + CPD-2961  (plastid)

3. 6PGLUCONDEHYDROG-RXN:Phosphogluconate dehydrogenase (decarboxylating), EC 1.1.1.44
   NADP + CPD-2961 -> NADPH + CARBON-DIOXIDE + RIBULOSE-5P  (plastid)

4. GLU6PDEHYDROG-RXN:Glucose-6-phosphate 1-dehydrogenase, EC 1.1.1.49
   NADP + GLC-6-P -> D-6-P-GLUCONO-DELTA-LACTONE + NADPH + H+  (cytoplasm)

5. 6PGLUCONOLACT-RXN:NIL, EC 3.1.1.31
   H2O + D-6-P-GLUCONO-DELTA-LACTONE -> CPD-2961 + H+  (cytoplasm)

6. 6PGLUCONDEHYDROG-RXN:Phosphogluconate dehydrogenase (decarboxylating), EC 1.1.1.44
   CPD-2961 + NADP -> NADPH + RIBULOSE-5P + CARBON-DIOXIDE  (cytoplasm)

7. GLU6PDEHYDROG-RXN:Glucose-6-phosphate 1-dehydrogenase, EC 1.1.1.49
   GLC-6-P + NADP -> NADPH + D-6-P-GLUCONO-DELTA-LACTONE + H+  (peroxisome)

8. 6PGLUCONOLACT-RXN:NIL, EC 3.1.1.31
   D-6-P-GLUCONO-DELTA-LACTONE + H2O -> H+ + CPD-2961  (peroxisome)

9. 6PGLUCONDEHYDROG-RXN:Phosphogluconate dehydrogenase (decarboxylating), EC 1.1.1.44
   NADP + CPD-2961 -> NADPH + CARBON-DIOXIDE + RIBULOSE-5P  (peroxisome)